Biosynthesis of various nucleotide sugars in an organism or community that the file does not name
Subsystem of Model Exported from COBRA Toolbox (emilpaulitz/PCM), a genome-scale metabolic model of an organism or community that the file does not name. It holds 3 reactions and 1 gene.

reaction | equation | compartment | EC | gene rule | PMID
R00885: GTP:alpha-D-mannose-1-phosphate guanylyltransferase | H+, proton + D-Mannose 1-phosphate + Guanosine triphosphate + 0.448082 prot_standard → Diphosphate, Pyrophosphate + GDP-mannose | chloroplast | 2.7.7.13 | - | -
R00888: GDP-alpha-D-mannose 4,6-hydro-lyase (GDP-4-dehydro-alpha-D-rhamnose-forming); | GDP-mannose + 1.28653 prot_Q9SNY3 → H2O, water + GDP-4-dehydro-6-deoxy-D-mannose | chloroplast | 4.2.1.47 | At5g66280 | -
R05692: GDP-L-fucose:NADP+ 4-oxidoreductase (3,5-epimerizing) | NADPH + H+, proton + GDP-4-dehydro-6-deoxy-D-mannose + 0.448082 prot_standard → NADP+ + GDP-L-fucose | chloroplast | 1.1.1.271 | - | -